Cationic antimicrobial peptide (CAMP) resistance - Sinorhizobium fredii USDA 257
KEGG pathway sfd01503
Organism: Sinorhizobium fredii USDA 257 (Prokaryotes > Bacteria > Alphaproteobacteria > Sinorhizobium)
Derived from the reference map by orthology, which does not show that the pathway is active here.
Class: Human Diseases > Drug resistance: antimicrobial

## Interactions and regulation (reference wiring, genes placed by orthology)
  prtC/zapA/USDA257_c28840 [prtC] inhibits LL-37.
  mdtA/ttgA/USDA257_c49220 [acrA] binds nolG/acrF/USDA257_c44650 [acrB].
  The complex of mdtA/ttgA/USDA257_c49220 [acrA] + nolG/acrF/USDA257_c44650 [acrB] binds bepC.
  lpxA activates KDO2-lipid A.

## Genes
  eptA (USDA257_c11240): phosphoethanolamine transferase EptA [K03760; EC 2.7.8.43]
  prtC (USDA257_c14380): serralysin C [K01406; EC 3.4.24.40]
  zapA (USDA257_c28100): serralysin [K01406; EC 3.4.24.40]
  USDA257_c28840: putative protease [K01406; EC 3.4.24.40]
  amiC2 (USDA257_c33630): N-acetylmuramoyl-L-alanine amidase AmiC [K01448; EC 3.5.1.28]
  USDA257_c04940: putative exported ErfK/YbiS/YhnG protein [K19236]
  ybiS (USDA257_c04950): putative L,D-transpeptidase YbiS [K19236]
  USDA257_c06890: hypothetical protein [K19236]
  USDA257_c08120: hypothetical protein [K19236]
  USDA257_c21450: protein erfK/srfK [K19236]
  USDA257_c40240: putative ErfK/YbiS/YhnG oxidoreductase [K19236]
  USDA257_c59260: hypothetical protein [K19236]
  degP1 (USDA257_c07550): putative periplasmic serine endoprotease DegP-like protein [K04771; EC 3.4.21.107]
  degP2 (USDA257_c16520): periplasmic serine endoprotease DegP [K04771; EC 3.4.21.107]
  htrA1 (USDA257_c44400): putative periplasmic serine endoprotease DegP-like protein [K04771; EC 3.4.21.107]
  htrA2 (USDA257_c56200): putative periplasmic serine endoprotease DegP-like protein [K04771; EC 3.4.21.107]
  mdtA (USDA257_c44660): multidrug resistance protein MdtA [K03585]
  USDA257_c49220: efflux transporter, RND family, MFP subunit [K03585]
  ttgA (USDA257_c60200): toluene efflux pump periplasmic linker protein TtgA [K03585]
  USDA257_c44650: putative transporter [K18138]
  nolG (USDA257_c49230): nodulation protein NolG [K18138]
  acrF (USDA257_c60190): acriflavine resistance protein F [K18138]
  bepC (USDA257_c35530): outer membrane efflux protein BepC [K12340]
  lpxA (USDA257_c35450): acyl-[acyl-carrier-protein]--UDP-N-acetylglucosamine O-acyltransferase LpxA [K00677; EC 2.3.1.129]
  mprF (USDA257_c56170): phosphatidylglycerol lysyltransferase MprF [K14205; EC 2.3.2.3]
